One subsystem of 483.11 (emmamglass/ProbioticsAndWomensHealth), a genome-scale metabolic model of Neisseria cinerea: 39 reactions and 20 genes.
The model file names no subsystems; reactions are grouped by the subsystem or pathway that their identifiers have in BiGG, VMH, KEGG or MetaCyc, so a group may be only a fragment of its pathway.
The model names genes by KEGG entries, such as ncz:NCTC10294_01319. These are probably homologs, not this organism's own genes.

- H2CO3 + ATP + Acetyl-CoA → Malonyl-CoA + ADP + Phosphate + H+ in the cytosol. ACCOACr (EC 6.4.1.2), encoded by ncz:NCTC10294_01319 or ncz:NCTC10294_00754 or ncz:NCTC10294_00312 or ncz:NCTC10294_01321.
- H+ + Malonyl-CoA + ACP ⇌ CoA + Malonyl-acyl-carrierprotein- in the cytosol. FabD (EC 2.3.1.39, 2.3.1.85, 2.3.1.86), encoded by ncz:NCTC10294_01789.
- Butyryl-ACP + Malonyl-acyl-carrierprotein- ⇌ CO2 + 3-Oxohexanoyl-[acp] + ACP in the cytosol. 3-oxo-hexanoyl-[acyl-carrier protein] synthase (EC 2.3.1.179, 2.3.1.180, 2.3.1.41), encoded by ncz:NCTC10294_01731 or aok:A3BBH6_12050 or ncz:NCTC10294_01166 or mfla:GO485_08230 or dvn:HQ394_00695 or ncz:NCTC10294_01176.
- NADP + D-3-Hydroxyhexanoyl-[acp] ⇌ NADPH + 3-Oxohexanoyl-[acp] in the cytosol. 3-Hydroxyhexanoyl-[Acyl-Carrier Protein] Reductase (EC 1.1.1.100, 2.3.1.85, 2.3.1.86), encoded by ncz:NCTC10294_01786 or dwd:DSCW_59070 or ncz:NCTC10294_01165.
- Myristoyl-ACP + Malonyl-acyl-carrierprotein- ⇌ 3-oxohexadecanoyl-acp + CO2 + ACP in the cytosol. 3-oxoacyl-[acyl-carrier-protein] synthase (EC 2.3.1.179, 2.3.1.180, 2.3.1.41), encoded by ncz:NCTC10294_01731 or aok:A3BBH6_12050 or ncz:NCTC10294_01166 or mfla:GO485_08230 or dvn:HQ394_00695 or ncz:NCTC10294_01176.
- NADP + 2 H+ + R-3-hydroxypalmitoyl-acyl-carrierprotein- ⇌ NADPH + 3-oxohexadecanoyl-acp in the cytosol. (3R)-3-Hydroxypalmitoyl-[acyl-carrier-protein]:NADP+ oxidoreductase (EC 1.1.1.100, 2.3.1.85, 2.3.1.86), encoded by ncz:NCTC10294_01786 or dwd:DSCW_59070 or ncz:NCTC10294_01165.
- Octanoyl-ACP + Malonyl-acyl-carrierprotein- ⇌ 3-oxodecanoyl-acp + CO2 + ACP in the cytosol. 3-oxo-decanoyl-[acyl-carrier protein] synthase (EC 2.3.1.179, 2.3.1.180, 2.3.1.41), encoded by ncz:NCTC10294_01731 or aok:A3BBH6_12050 or ncz:NCTC10294_01166 or mfla:GO485_08230 or dvn:HQ394_00695 or ncz:NCTC10294_01176.
- NADP + (R)-3-Hydroxydecanoyl-[acyl-carrier protein] ⇌ NADPH + H+ + 3-oxodecanoyl-acp in the cytosol. (3R)-3-Hydroxydecanoyl-[acyl-carrier-protein]:NADP+ oxidoreductase (EC 1.1.1.100, 2.3.1.85, 2.3.1.86), encoded by ncz:NCTC10294_01786 or dwd:DSCW_59070 or ncz:NCTC10294_01165.
- Dodecanoyl-ACP + Malonyl-acyl-carrierprotein- ⇌ 3-oxotetradecanoyl-acp + CO2 + ACP in the cytosol. Beta-Ketoacyl-Acp Synthetase (EC 2.3.1.179, 2.3.1.180, 2.3.1.41), encoded by ncz:NCTC10294_01731 or aok:A3BBH6_12050 or ncz:NCTC10294_01166 or mfla:GO485_08230 or dvn:HQ394_00695 or ncz:NCTC10294_01176.
- NADP + HMA ⇌ NADPH + 3-oxotetradecanoyl-acp in the cytosol. 3-Oxo-Meristoyl-[Acyl-Carrier Protein] Reductase (EC 1.1.1.100, 2.3.1.85, 2.3.1.86), encoded by ncz:NCTC10294_01786 or dwd:DSCW_59070 or ncz:NCTC10294_01165.
- Hexanoyl-ACP + H+ + Malonyl-acyl-carrierprotein- ⇌ 3-oxooctanoyl-acp + CO2 + ACP in the cytosol. 3-oxo-octanoyl-[acyl-carrier protein] synthase (EC 2.3.1.179, 2.3.1.180, 2.3.1.41), encoded by ncz:NCTC10294_01731 or aok:A3BBH6_12050 or ncz:NCTC10294_01166 or mfla:GO485_08230 or dvn:HQ394_00695 or ncz:NCTC10294_01176.
- NADP + (R)-3-Hydroxyoctanoyl-[acyl-carrier protein] ⇌ NADPH + H+ + 3-oxooctanoyl-acp in the cytosol. (3R)-3-Hydroxyoctanoyl-[acyl-carrier-protein]:NADP+ oxidoreductase (EC 1.1.1.100, 2.3.1.85, 2.3.1.86), encoded by ncz:NCTC10294_01786 or dwd:DSCW_59070 or ncz:NCTC10294_01165.
- Acetyl-ACP + Malonyl-acyl-carrierprotein- ⇌ Acetoacetyl-ACP + CO2 + ACP in the cytosol. Acetoacetyl-[Acyl-Carrier Protein] Synthase (EC 2.3.1.179, 2.3.1.180, 2.3.1.41), encoded by ncz:NCTC10294_01731 or aok:A3BBH6_12050 or ncz:NCTC10294_01166 or mfla:GO485_08230 or dvn:HQ394_00695 or ncz:NCTC10294_01176.
- NADP + (R)-3-Hydroxybutanoyl-[acyl-carrier protein] ⇌ NADPH + Acetoacetyl-ACP in the cytosol. (3R)-3-Hydroxybutanoyl-[acyl-carrier protein]:NADP+ oxidoreductase (EC 1.1.1.100, 2.3.1.85, 2.3.1.86), encoded by ncz:NCTC10294_01786 or dwd:DSCW_59070 or ncz:NCTC10294_01165.
- Decanoyl-ACP + Malonyl-acyl-carrierprotein- ⇌ 3-oxododecanoyl-acp + CO2 + ACP in the cytosol. 3-oxo-dodecanoyl-[acyl-carrier protein] synthase (EC 2.3.1.179, 2.3.1.180, 2.3.1.41), encoded by ncz:NCTC10294_01731 or aok:A3BBH6_12050 or ncz:NCTC10294_01166 or mfla:GO485_08230 or dvn:HQ394_00695 or ncz:NCTC10294_01176.
- NADP + D-3-Hydroxydodecanoyl-[acp] ⇌ NADPH + 3-oxododecanoyl-acp in the cytosol. 3-Oxo-Dodecanoyl-[Acyl-Carrier Protein] Reductase (EC 1.1.1.100, 2.3.1.85, 2.3.1.86), encoded by ncz:NCTC10294_01786 or dwd:DSCW_59070 or ncz:NCTC10294_01165.
- hexadecanoyl-acp + H+ + Malonyl-acyl-carrierprotein- ⇌ 3-Oxostearoyl-[acp] + CO2 + ACP in the cytosol. 3-Oxoacyl-[Acyl-Carrier-Protein] Synthase Homolog (EC 2.3.1.-, 2.3.1.179, 2.3.1.41), encoded by ncz:NCTC10294_01731 or aok:A3BBH6_12050 or ncz:NCTC10294_01166 or mfla:GO485_08230 or dvn:HQ394_00695 or ncz:NCTC10294_01176.
- (R)-3-Hydroxyoctanoyl-[acyl-carrier protein] ⇌ (2E)-Octenoyl-[acp] + H2O in the cytosol. Fatty-Acid Synthase (EC 2.3.1.85, 2.3.1.86, 4.2.1.58), encoded by dtx:ATSB10_15310 or ncz:NCTC10294_01696.
- NADPH + H+ + (2E)-Octenoyl-[acp] ⇌ NADP + Octanoyl-ACP in the cytosol. Enoyl-[Acyl-Carrier-Protein] Reductase (Nadph) (N-C8:0) (EC 1.3.1.10, 1.3.1.39, 2.3.1.85), encoded by ncz:NCTC10294_00049.
- NAD + Octanoyl-ACP ⇌ NADH + H+ + (2E)-Octenoyl-[acp] in the cytosol. Trans Oct-2-Enoyl-[Acp] Reductase (EC 1.3.1.9, 2.3.1.86), encoded by ncz:NCTC10294_00049.
- D-3-Hydroxyhexanoyl-[acp] ⇌ (2E)-Hexenoyl-[acp] + H2O in the cytosol. Fatty-Acid Synthase (EC 2.3.1.85, 2.3.1.86, 4.2.1.58), encoded by dtx:ATSB10_15310 or ncz:NCTC10294_01696.
- NADPH + H+ + (2E)-Hexenoyl-[acp] ⇌ NADP + Hexanoyl-ACP in the cytosol. Enoyl-[Acyl-Carrier-Protein] Reductase (Nadph) (N-C6:0) (EC 1.3.1.10, 1.3.1.39, 2.3.1.85), encoded by ncz:NCTC10294_00049.
- NAD + Hexanoyl-ACP ⇌ NADH + H+ + (2E)-Hexenoyl-[acp] in the cytosol. Trans Hex-2-Enoyl-[Acp]-Reductase (EC 1.3.1.9, 2.3.1.86), encoded by ncz:NCTC10294_00049.
- (R)-3-Hydroxydecanoyl-[acyl-carrier protein] ⇌ (2E)-Decenoyl-[acp] + H2O + H+ in the cytosol. Fatty-Acid Synthase (EC 2.3.1.85, 2.3.1.86, 4.2.1.58), encoded by dtx:ATSB10_15310 or ncz:NCTC10294_01696.
- NAD + Decanoyl-ACP ⇌ NADH + 2 H+ + (2E)-Decenoyl-[acp] in the cytosol. 2enoyl-acp reductase (c10:0) (EC 1.3.1.9, 2.3.1.86), encoded by ncz:NCTC10294_00049.
- NADPH + 2 H+ + (2E)-Decenoyl-[acp] ⇌ NADP + Decanoyl-ACP in the cytosol. Enoyl-[Acyl-Carrier-Protein] Reductase (Nadph) (N-C10:0) (EC 1.3.1.10, 2.3.1.85), encoded by ncz:NCTC10294_00049.
- (R)-3-Hydroxybutanoyl-[acyl-carrier protein] ⇌ But-2-enoyl-[acyl-carrier protein] + H2O in the cytosol. Crotonoyl-[Acyl-Carrier-Protein] Hydratase (EC 4.2.1.58), encoded by dtx:ATSB10_15310 or ncz:NCTC10294_01696.
- NAD + Butyryl-ACP ⇌ NADH + 2 H+ + But-2-enoyl-[acyl-carrier protein] in the cytosol. 2enoyl-acp reductase (c4:0) (EC 1.3.1.9, 2.3.1.86), encoded by ncz:NCTC10294_00049.
- NADPH + 2 H+ + But-2-enoyl-[acyl-carrier protein] ⇌ NADP + Butyryl-ACP in the cytosol. Enoyl-[Acyl-Carrier-Protein] Reductase (Nadph) (N-C4:0) (EC 1.3.1.10), encoded by ncz:NCTC10294_00049.
- D-3-Hydroxydodecanoyl-[acp] ⇌ (2E)-Dodecenoyl-[acp] + H2O in the cytosol. Fatty-Acid Synthase (EC 2.3.1.85, 2.3.1.86, 4.2.1.58), encoded by dtx:ATSB10_15310 or ncz:NCTC10294_01696.
- NAD + Dodecanoyl-ACP ⇌ NADH + 2 H+ + (2E)-Dodecenoyl-[acp] in the cytosol. Trans Dodec-2-Enoyl-[Acp] Reductase (EC 1.3.1.9, 2.3.1.86), encoded by ncz:NCTC10294_00049.
- NADPH + 2 H+ + (2E)-Dodecenoyl-[acp] ⇌ NADP + Dodecanoyl-ACP in the cytosol. Enoyl-[Acyl-Carrier-Protein] Reductase (Nadph) (N-C12:0) (EC 1.3.1.10, 1.3.1.39, 2.3.1.85), encoded by ncz:NCTC10294_00049.
- HMA ⇌ (2E)-Tetradecenoyl-[acp] + H2O in the cytosol. Fatty-Acid Synthase (EC 2.3.1.85, 2.3.1.86, 4.2.1.59), encoded by dtx:ATSB10_15310 or ncz:NCTC10294_01696.
- NAD + Myristoyl-ACP ⇌ NADH + 2 H+ + (2E)-Tetradecenoyl-[acp] in the cytosol. C-acyltransferase(decarboxylating, oxoacyl- and enoyl-reducing) (EC 1.3.1.9, 2.3.1.86), encoded by ncz:NCTC10294_00049.
- NADP + Myristoyl-ACP ⇌ NADPH + 2 H+ + (2E)-Tetradecenoyl-[acp] in the cytosol. C-acyltransferase(decarboxylating, oxoacyl- and enoyl-reducing and (EC 1.3.1.10, 2.3.1.85), encoded by ncz:NCTC10294_00049.
- R-3-hydroxypalmitoyl-acyl-carrierprotein- + 2 H+ ⇌ (2E)-Hexadecenoyl-[acp] + H2O in the cytosol. Fatty-Acid Synthase (EC 2.3.1.85, 2.3.1.86, 4.2.1.61), encoded by dtx:ATSB10_15310 or ncz:NCTC10294_01696.
- NADPH + H+ + (2E)-Hexadecenoyl-[acp] ⇌ NADP + hexadecanoyl-acp in the cytosol. Hexadecanoyl-[Acyl-Carrier Protein:Malonyl-Coa (EC 1.3.1.10, 2.3.1.85), encoded by ncz:NCTC10294_00049.
- NAD + hexadecanoyl-acp ⇌ NADH + H+ + (2E)-Hexadecenoyl-[acp] in the cytosol. 2enoyl-acp reductase (c16:0) (EC 1.3.1.9, 2.3.1.86), encoded by ncz:NCTC10294_00049.
- Palmitate + ATP + CoA → Palmitoyl-CoA + PPi + AMP + H+ in the cytosol. Acyl-Coenzyme A Ligase (EC 6.2.1.3), encoded by ncz:NCTC10294_01020 or ncz:NCTC10294_00634 or bgm:CAL15_20670.

Genes: ncz:NCTC10294_01731, aok:A3BBH6_12050, ncz:NCTC10294_01166, mfla:GO485_08230, dvn:HQ394_00695, ncz:NCTC10294_01176, ncz:NCTC10294_01319, ncz:NCTC10294_00754, ncz:NCTC10294_00312, ncz:NCTC10294_01321, dtx:ATSB10_15310, ncz:NCTC10294_01696, ncz:NCTC10294_01789, ncz:NCTC10294_01020, ncz:NCTC10294_00634, bgm:CAL15_20670, ncz:NCTC10294_01786, dwd:DSCW_59070, ncz:NCTC10294_01165, ncz:NCTC10294_00049

Subsystem: Fatty acid biosynthesis